Peptide metabolism in Lachnospiraceae bacterium sp. 8_1_57FAA
Subsystem of AGORA 1.03 Lachnospiraceae bacterium sp. 8_1_57FAA, a genome-scale metabolic model of Lachnospiraceae bacterium sp. 8_1_57FAA. It holds 18 reactions and 2 genes.

1. Hydrolysis of L-alanyl-L-aspartate
   L-alanyl-L-aspartate + H2O ⇌ L-alanine + L-aspartate(1-)  (cytosol)
   Genes: 665951.3.peg.2711 and 665951.3.peg.803

2. Hydrolysis of L-alanyl-L-glutamine
   L-alanyl-L-glutamine + H2O ⇌ L-alanine + L-glutamine  (cytosol)
   Genes: 665951.3.peg.2711 and 665951.3.peg.803

3. Hydrolysis of L-alanyl-L-glutamate
   L-alanyl-L-glutamate + H2O ⇌ L-alanine + L-glutamate(1-)  (cytosol)
   Genes: 665951.3.peg.2711 and 665951.3.peg.803

4. Hydrolysis of L-alanylglycine
   L-alanylglycine + H2O ⇌ L-alanine + Glycine  (cytosol)
   Genes: 665951.3.peg.2711 and 665951.3.peg.803

5. Hydrolysis of L-alanyl-L-histidine
   L-alanyl-L-histidine + H2O ⇌ L-alanine + L-histidine  (cytosol)
   Genes: 665951.3.peg.2711 and 665951.3.peg.803

6. Hydrolysis of L-alanyl-L-leucine
   L-alanyl-L-leucine + H2O ⇌ L-alanine + L-leucine  (cytosol)
   Genes: 665951.3.peg.2711 and 665951.3.peg.803

7. Hydrolysis of L-alanyl-L-threonine
   L-alanyl-L-threonine + H2O ⇌ L-alanine + L-threonine  (cytosol)
   Genes: 665951.3.peg.2711 and 665951.3.peg.803

8. Hydrolysis of L-methionyl-L-alanine
   H2O + L-methionyl-L-alanine ⇌ L-alanine + L-methionine  (cytosol)
   Genes: 665951.3.peg.2711 and 665951.3.peg.803

9. Hydrolysis of Glycyl-L-methionine
   Glycyl-L-methionine + H2O ⇌ Glycine + L-methionine  (cytosol)
   Genes: 665951.3.peg.2711 and 665951.3.peg.803

10. Hydrolysis of Glycyl-L-asparagine
   Glycyl-L-asparagine + H2O ⇌ L-asparagine + Glycine  (cytosol)
   Genes: 665951.3.peg.2711 and 665951.3.peg.803

11. Hydrolysis of Glycyl-L-aspartate
   Glycyl-L-aspartate + H2O ⇌ L-aspartate(1-) + Glycine  (cytosol)
   Genes: 665951.3.peg.2711 and 665951.3.peg.803

12. Hydrolysis of Glycyl-L-glutamine
   Glycyl-L-glutamine + H2O ⇌ L-glutamine + Glycine  (cytosol)
   Genes: 665951.3.peg.2711 and 665951.3.peg.803

13. Hydrolysis of Glycyl-L-glutamate
   Glycyl-L-glutamate + H2O ⇌ L-glutamate(1-) + Glycine  (cytosol)
   Genes: 665951.3.peg.2711 and 665951.3.peg.803

14. Hydrolysis of Glycylleucine, EC 3.4.11.2
   Glycylleucine + H2O ⇌ Glycine + L-leucine  (cytosol)
   Genes: 665951.3.peg.2711 and 665951.3.peg.803

15. Hydrolysis of Glycylphenylalanine, EC 3.4.11.2, 3.4.13
   Glycylphenylalanine + H2O ⇌ Glycine + L-phenylalanine  (cytosol)
   Genes: 665951.3.peg.2711 and 665951.3.peg.803

16. Hydrolysis of Prolylglycine, EC 3.4.13.18
   Glycylproline + H2O ⇌ Glycine + L-proline  (cytosol)
   Genes: 665951.3.peg.2711 and 665951.3.peg.803

17. Hydrolysis of Glycyl-L-tyrosine
   Glycyl-L-tyrosine + H2O ⇌ Glycine + L-tyrosine  (cytosol)
   Genes: 665951.3.peg.2711 and 665951.3.peg.803

18. Gly-Cys aminopeptidase
   Gly-Cys + H2O → L-cysteine + Glycine  (cytosol)
   Genes: 665951.3.peg.2711 and 665951.3.peg.803

Genes: 665951.3.peg.2711, 665951.3.peg.803